Pathway: Alanine, aspartate and glutamate metabolism - Staphylococcus aureus subsp. aureus SA268 (CA-MRSA)
KEGG pathway saug00250
Organism: Staphylococcus aureus subsp. aureus SA268 (CA-MRSA) (Prokaryotes > Bacteria > Bacilli > Staphylococcus)
Derived from the reference map by orthology, which does not show that the pathway is active here.
Class: Metabolism > Amino acid metabolism

Reactions:
4-Aminobutanoate <=> Succinate semialdehyde. 4-Aminobutanoate + 2-Oxoglutarate <=> Succinate semialdehyde + L-Glutamate (R01648, EC 2.6.1.19). Catalysed by 4-aminobutyrate aminotransferase: SA268_2540.
L-Glutamate <=> Ammonia + 2-Oxoglutarate. L-Glutamate + NAD+ + H2O <=> 2-Oxoglutarate + Ammonia + NADH + H+ (R00243, EC 1.4.1.2). Catalysed by glutamate dehydrogenase: SA268_0840.
L-Glutamate <=> Ammonia + 2-Oxoglutarate. L-Glutamate + NADP+ + H2O <=> 2-Oxoglutarate + Ammonia + NADPH + H+ (R00248, EC 1.4.1.13). Catalysed by glutamate synthase (NADPH) large chain: gltA (SA268_0423); glutamate synthase (NADPH) small chain: gltB (SA268_0424).
L-Glutamine + 2-Oxoglutarate => L-Glutamate. 2 L-Glutamate + NADP+ <=> L-Glutamine + 2-Oxoglutarate + NADPH + H+ (R00114, EC 1.4.1.13). Catalysed by glutamate synthase (NADPH) large chain: gltA; glutamate synthase (NADPH) small chain: gltB.
L-Glutamate => L-Glutamine. ATP + L-Glutamate + Ammonia <=> ADP + Orthophosphate + L-Glutamine (R00253, EC 6.3.1.2). Catalysed by glutamine synthetase: glnA (SA268_1201).
L-Glutamine => Ammonia + L-Glutamate. L-Glutamine + H2O <=> L-Glutamate + Ammonia (R00256, EC 3.5.1.2, 6.3.5.5). Catalysed by carbamoyl-phosphate synthase large subunit: pyrAB (SA268_1094); carbamoyl-phosphate synthase small subunit: pyrAA (SA268_1093); phosphoribosylformylglycinamidine synthase subunit PurQ / glutaminase: purQ (SA268_0957).
L-Glutamine => Carbamoyl phosphate. 2 ATP + L-Glutamine + HCO3- + H2O <=> 2 ADP + Orthophosphate + L-Glutamate + Carbamoyl phosphate (R00575, EC 6.3.5.5). Catalysed by carbamoyl-phosphate synthase large subunit: pyrAB; carbamoyl-phosphate synthase small subunit: pyrAA.
2-Oxoglutaramate => 2-Oxoglutarate. 2-Oxoglutaramate + H2O <=> 2-Oxoglutarate + Ammonia (R00269, EC 3.5.1.3). Catalysed by omega-amidase: SA268_1945.
L-Glutamine => D-Glucosamine 6-phosphate. L-Glutamine + D-Fructose 6-phosphate <=> L-Glutamate + D-Glucosamine 6-phosphate (R00768, EC 2.6.1.16). Catalysed by glutamine---fructose-6-phosphate transaminase (isomerizing): glmS (SA268_2066).
L-Glutamine => 5-Phosphoribosylamine. 5-Phosphoribosylamine + Diphosphate + L-Glutamate <=> L-Glutamine + 5-Phospho-alpha-D-ribose 1-diphosphate + H2O (R01072, EC 2.4.2.14). Catalysed by amidophosphoribosyltransferase: purF (SA268_0959).
(S)-1-Pyrroline-5-carboxylate <=> L-Glutamate. (S)-1-Pyrroline-5-carboxylate + NAD+ + 2 H2O <=> L-Glutamate + NADH + H+ (R00707, EC 1.2.1.88). Catalysed by 1-pyrroline-5-carboxylate dehydrogenase: SA268_2470.
(S)-1-Pyrroline-5-carboxylate <=> L-Glutamate. (S)-1-Pyrroline-5-carboxylate + NADP+ + 2 H2O <=> L-Glutamate + NADPH + H+ (R00708, EC 1.2.1.88). Catalysed by 1-pyrroline-5-carboxylate dehydrogenase: SA268_2470.
Pyruvate => L-Alanine. L-Alanine + NAD+ + H2O <=> Pyruvate + Ammonia + NADH + H+ (R00396, EC 1.4.1.1). Catalysed by alanine dehydrogenase: ald2 (SA268_1333), ald1 (SA268_1657).
2-Oxosuccinamate => Oxaloacetate. 2-Oxosuccinamate + H2O <=> Oxaloacetate + Ammonia (R00348, EC 3.5.1.3). Catalysed by omega-amidase: SA268_1945.
L-Asparagine => L-Aspartate. L-Asparagine + H2O <=> L-Aspartate + Ammonia (R00485, EC 3.5.1.1). Catalysed by L-asparaginase: SA268_1371.
L-Aspartate => N6-(1,2-Dicarboxyethyl)-AMP. GTP + IMP + L-Aspartate <=> GDP + Orthophosphate + N6-(1,2-Dicarboxyethyl)-AMP (R01135, EC 6.3.4.4). Catalysed by adenylosuccinate synthase: purA (SA268_0018).
N6-(1,2-Dicarboxyethyl)-AMP => Fumarate. N6-(1,2-Dicarboxyethyl)-AMP <=> Fumarate + AMP (R01083, EC 4.3.2.2). Catalysed by adenylosuccinate lyase: purB (SA268_1905).
L-Aspartate => N-Carbamoyl-L-aspartate. Carbamoyl phosphate + L-Aspartate <=> Orthophosphate + N-Carbamoyl-L-aspartate (R01397, EC 2.1.3.2). Catalysed by aspartate carbamoyltransferase catalytic subunit: pyrB (SA268_1091).
L-Aspartate => N-(L-Arginino)succinate. ATP + L-Citrulline + L-Aspartate <=> AMP + Diphosphate + N-(L-Arginino)succinate (R01954, EC 6.3.4.5). Catalysed by argininosuccinate synthase: argG (SA268_0843).
N-(L-Arginino)succinate => Fumarate. N-(L-Arginino)succinate <=> Fumarate + L-Arginine (R01086, EC 4.3.2.1). Catalysed by argininosuccinate lyase: argH (SA268_0842).
